Sulfur metabolism in Gluconobacter oxydans (strain 621H)
Subsystem of Path2Models BMID000000140867, a genome-scale metabolic model of Gluconobacter oxydans (strain 621H). It holds 13 reactions and 18 genes.
The model assigns no subsystems; reactions are grouped by the KEGG pathway of their KEGG reaction, so a group may be only a fragment of its pathway. Arrows are two-way because the pipeline did not curate directions.

reaction | equation | compartment | EC | gene rule | PMID
MNXR30965_i: O3-acetyl-L-serine:hydrogen-sulfide 2-amino-2-carboxyethyltransferase | acetate + L-cysteine zwitterion <=> O-acetyl-L-serine zwitterion + hydrogen sulfide | intracellular | 2.5.1.47, 2.5.1.49, 2.5.1.65, 4.2.99.8 | GOX0660 or GOX1601 or MetaCyc_GHB3_658_MONOMER or MetaCyc_GHB3_1599_MONOMER | -
MNXR4808_i: acetyl-CoA:L-serine O-acetyltransferase | CoA + O-acetyl-L-serine zwitterion <=> acetyl-CoA(4-) + L-serine | intracellular | 2.3.1.30 | GOX0747 or MetaCyc_GHB3_745_MONOMER | -
MNXR32404_i: O4-succinyl-L-homoserine:hydrogen sulfide S-(3-amino-3-carboxypropyl)transferase | O-succinyl-L-homoserinate(1-) + hydrogen sulfide <=> homocysteine zwitterion + succinate(2-) | intracellular | 2.5.1.-, 2.5.1.48, 4.2.99.9 | GOX1671 or MetaCyc_GHB3_1669_MONOMER | -
MNXR56739_i: Hydrogen-sulfide:ferredoxin oxidoreductase | 8 H(+) + 3 reduced ferredoxin + HSO(3)(-) <=> 3 oxidized ferredoxin + 3 H2O + hydrogen sulfide | intracellular | 1.8.7.1 | GOX1198 or MetaCyc_GHB3_1196_MONOMER | -
MNXR32737_i: hydrogen-sulfide:NADP+ oxidoreductase | 3 H2O + 3 NADP(+) + hydrogen sulfide <=> 3 H(+) + 3 NADPH + HSO(3)(-) | intracellular | 1.8.1.2, 1.8.2.2 | GOX1198 or MetaCyc_GHB3_1196_MONOMER | -
MNXR4102_i: adenosine 3',5'-bisphosphate,sulfite:oxidized-thioredoxin oxidoreductase (3'-phosphoadenosine-5'-phosphosulfate -forming) | H(+) + thioredoxin disulfide + adenosine 3',5'-bisphosphate + HSO(3)(-) <=> thioredoxin + 3'-phosphoadenosine-5'-phosphosulfate | intracellular | 1.8.4.8 | GOX0928 or MetaCyc_GHB3_926_MONOMER | -
MNXR513_i: ATP:adenylylsulfate 3'-phosphotransferase | H(+) + 3'-phosphoadenosine-5'-phosphosulfate + ADP <=> adenosine 5'-phosphosulfate + ATP | intracellular | 2.7.1.25 | GOX0926 or GOX0295 or MetaCyc_GHB3_924_MONOMER | -
MNXR4764_i: ATP:sulfate adenylyltransferase | H(+) + ATP + sulfate <=> diphosphate(3-) + adenosine 5'-phosphosulfate | intracellular | 2.7.7.4 | GOX0926 or GOX0927 or MetaCyc_GHB3_925_MONOMER | -
MNXR966_i: 3'-Phospho-5'-adenylyl sulfate 3'-phosphohydrolase | H2O + 3'-phosphoadenosine-5'-phosphosulfate <=> adenosine 5'-phosphosulfate + phosphate | intracellular | 3.1.3.7 | GOX0295 or GOX0926 | -
MNXR4859_i: ADP:sulfate adenylyltransferase | H(+) + sulfate + ADP <=> adenosine 5'-phosphosulfate + phosphate | intracellular | 2.7.7.5 | GOX0926 or GOX0927 | -
MNXR5457_i: Adenylylsulfate sulfohydrolase | H2O + adenosine 5'-phosphosulfate <=> 2 H(+) + AMP + sulfate | intracellular | 3.6.2.1 | GOX0926 or GOX0927 | -
MNXR56720_i: hydrogen-sulfide:acceptor oxidoreductase | 3 H2O + hydrogen sulfide + an oxidized electron acceptor <=> 6 H(+) + AH2 + HSO(3)(-) | intracellular | 1.8.99.1 | GOX1198 | -
MNXR1326_i: thiosulfate:cyanide sulfurtranserase | H(+) + hydrogen cyanide + trioxidosulfanidosulfate(1-) <=> H(+) + isothiocyanic acid + HSO(3)(-) | intracellular | 2.8.1.1 | MetaCyc_GHB3_68_MONOMER | -